Purine synthesis in Streptococcus pneumoniae GA47901
Subsystem of AGORA2 Streptococcus pneumoniae GA47901, a genome-scale metabolic model of Streptococcus pneumoniae GA47901, version 2.01. It holds 11 reactions and 9 genes.

reaction | equation | compartment | EC | gene rule | PMID
ADSL1r: adenylsuccinate lyase | N6-(1,2-Dicarboxyethyl)-AMP <=> AMP + Fumarate | cytosol | 4.3.2.2 | SPAR120_RS03600 | -
ADSL2r: adenylosuccinate lyase | (S)-2-[5-Amino-1-(5-phospho-D-ribosyl)imidazole-4-carboxamido]succinate <=> 5-Amino-1-(5-Phospho-D-ribosyl)imidazole-4-carboxamide + Fumarate | cytosol | 4.3.2.2 | SPAR120_RS03600 | -
AICART: Phosphoribosylaminoimidazolecarboxamide Formyltransferase | 10-Formyltetrahydrofolate + 5-Amino-1-(5-Phospho-D-ribosyl)imidazole-4-carboxamide <=> 5-Formamido-1-(5-phospho-D-ribosyl)imidazole-4-carboxamide + 5,6,7,8-Tetrahydrofolate | cytosol | 2.1.2.3 | 760861.3.37_12.peg | -
IMPC: IMP Cyclohydrolase | Water + IMP <=> 5-Formamido-1-(5-phospho-D-ribosyl)imidazole-4-carboxamide | cytosol | 2.1.2.3, 3.5.4.10 | 760861.3.37_12.peg | -
GLUPRT: Glutamine Phosphoribosyldiphosphate Amidotransferase | L-glutamine + Water + 5-Phospho-alpha-D-ribose 1-diphosphate => L-glutamate + Diphosphate + 5-Phospho-beta-D-ribosylamine | cytosol | 2.4.2.14 | 760861.3.33.peg | -
PRAGS: phosphoribosylglycinamide synthetase | ATP + Glycine + 5-Phospho-beta-D-ribosylamine => ADP + N1-(5-Phospho-D-ribosyl)glycinamide + proton + hydrogenphosphate | cytosol | 6.3.4.13 | 760861.3.38.peg | -
GARFTi: phosphoribosylglycinamide formyltransferase, irreversible | 10-Formyltetrahydrofolate + N1-(5-Phospho-D-ribosyl)glycinamide => N2-Formyl-N1-(5-phospho-D-ribosyl)glycinamide + proton + 5,6,7,8-Tetrahydrofolate | cytosol | 2.1.2.2 | 760861.3.35_3.peg | -
PRFGS: Phosphoribosylformylglycinamidine Synthase | ATP + N2-Formyl-N1-(5-phospho-D-ribosyl)glycinamide + L-glutamine + Water => ADP + 2-(Formamido)-N1-(5-phospho-D-ribosyl)acetamidine + L-glutamate + proton + hydrogenphosphate | cytosol | 6.3.5.3 | 760861.3.32_5_6.peg or 760861.3.32_5_6.peg | -
PRAIS: phosphoribosylaminoimidazole synthase | ATP + 2-(Formamido)-N1-(5-phospho-D-ribosyl)acetamidine => ADP + 5-amino-1-(5-phospho-D-ribosyl)imidazole + 2 proton + hydrogenphosphate | cytosol | 6.3.3.1 | 760861.3.34_8.peg | -
AIRC4: Phosphoribosylaminoimidazole carboxylase | 5-amino-1-(5-phospho-D-ribosyl)imidazole + ATP + Bicarbonate => 5-amino-1-(5-phospho-D-ribosyl)imidazole-4-carboxylate + ADP + proton + hydrogenphosphate | cytosol | 4.1.1.21 | 760861.3.41_9.peg | -
PRASCSi: phosphoribosylaminoimidazolesuccinocarboxamide synthase | 5-amino-1-(5-phospho-D-ribosyl)imidazole-4-carboxylate + L-aspartate + ATP => (S)-2-[5-Amino-1-(5-phospho-D-ribosyl)imidazole-4-carboxamido]succinate + ADP + proton + hydrogenphosphate | cytosol | 6.3.2.6 | 760861.3.31_10.peg | -

Genes: SPAR120_RS03600, 760861.3.37_12.peg, 760861.3.41_9.peg, 760861.3.35_3.peg, 760861.3.33.peg, 760861.3.38.peg, 760861.3.34_8.peg, 760861.3.31_10.peg, 760861.3.32_5_6.peg